AGORA2 Streptococcus agalactiae CCUG 39096 A: Geraniol degradation
Organism: Streptococcus agalactiae CCUG 39096 A
3 reactions and 5 genes.

- H2O + NAD+ + trans-Citral <=> Geranic acid + 2 H+ + NADH in the cytosol. geranial:NAD+ oxidoreductase, encoded by WP_000542450.1 or SAG0067_RS114450.
- 3-Hydroxy-5-methylhex-4-enoyl-CoA + NAD+ <=> 5-Methyl-3-oxo-4-hexenoyl-CoA + H+ + NADH in the cytosol. 3-hydroxy-5-methylhex-4-enoyl-CoA:NAD+ oxidoreductase, encoded by SAG0067_RS112480.
- 3-Hydroxy-3-(4-methylpent-3-en-1-yl)glutaryl-CoA <=> 7-Methyl-3-oxo-6-octenoyl-CoA + Acetate in the cytosol. 3-hydroxy-3-(4-methylpent-3-en-1-yl)glutaryl-CoA acetate-lyase, encoded by SAG0067_RS118140 or WP_000654092.1.

Genes: WP_000542450.1, SAG0067_RS114450, SAG0067_RS112480, SAG0067_RS118140, WP_000654092.1